One subsystem of AGORA 1.03 Lachnospiraceae bacterium sp. 5_1_63FAA, a genome-scale metabolic model of Lachnospiraceae bacterium sp. 5_1_63FAA: 3 reactions and 9 genes.

1. 2-Oxobutanoate formate lyase, EC 2.3.1, 2.3.1.54
   2-Oxobutanoate + CoA -> Formate + Propanoyl-CoA  (cytosol)
   Genes: 658089.3.peg.163 or (658089.3.peg.2646 and 658089.3.peg.2647) or 658089.3.peg.2684 or (658089.3.peg.3008 and 658089.3.peg.336) or 658089.3.peg.709

2. Phosphate acetyltransferase, EC 2.3.1.222, 2.3.1.8
   phosphate + Propanoyl-CoA -> CoA + Propanoyl phosphate  (cytosol)
   Genes: 658089.3.peg.1835

3. Propionate kinase, EC 2.7.2.15
   ADP + Propanoyl phosphate <-> ATP + propionate  (cytosol)
   Genes: 658089.3.peg.1834

Subsystem: Propanoate metabolism